Cardiolipin Biosynthesis CL(i-14:0/i-15:0/i-13:0/a-25:0) (SMP0062750, PW063705)

Organism: Homo sapiens
Category: Disease

Summary
Cardiolipin (CL) is an important component of the inner mitochondrial membrane where it constitutes about 20% of the total lipid composition. It is essential for the optimal function of numerous enzymes that are involved in mitochondrial energy metabolism. (Wikipedia) Cardiolipin biosynthesis occurs mainly in the mitochondria, but there also exists an alternative synthesis route for CDP-diacylglycerol that takes place in the endoplasmic reticulum. This second route may supplement this pathway. All membrane-localized enzymes are coloured dark green in the image. First, dihydroxyacetone phosphate (or glycerone phosphate) from glycolysis is used by the cytosolic enzyme glycerol-3-phosphate dehydrogenase [NAD(+)] to synthesize sn-glycerol 3-phosphate. Second, the mitochondrial outer membrane enzyme glycerol-3-phosphate acyltransferase esterifies an acyl-group to the sn-1 position of sn-glycerol 3-phosphate to form 1-acyl-sn-glycerol 3-phosphate (lysophosphatidic acid or LPA). Third, the enzyme 1-acyl-sn-glycerol-3-phosphate acyltransferase converts LPA into phosphatidic acid (PA or 1,2-diacyl-sn-glycerol 3-phosphate) by esterifying an acyl-group to the sn-2 position of the glycerol backbone. PA is then transferred to the inner mitochondrial membrane to continue cardiolipin synthesis. Fourth, magnesium-dependent phosphatidate cytidylyltransferase catalyzes the conversion of PA into CDP-diacylglycerol. Fifth, CDP-diacylglycerol--glycerol-3-phosphate 3-phosphatidyltransferase synthesizes phosphatidylglycerophosphate (PGP). Sixth, phosphatidylglycerophosphatase and protein-tyrosine phosphatase dephosphorylates PGP to form phosphatidylglycerol (PG). Last, cardiolipin synthase catalyzes the synthesis of cardiolipin by transferring a phosphatidyl group from a second CDP-diacylglycerol to PG. It requires a divalent metal cation cofactor. Newly synthesized cardiolipins undergo remodeling, a process carried out by the enzyme tafazzin. A mutated tafazzin gene disrupts this post-synthetic remodeling and causes Barth syndrome (BTHS), an X-linked human disease (PMID: 16973164). BTHS patients seem to lack acyl specificity and consequently, many potential cardiolipin species can exist (PMID: 16226238).

Reactions
1. NADH + Dihydroxyacetone phosphate + Hydrogen Ion => NAD + Glycerol 3-phosphate; catalysed by Glycerol-3-phosphate dehydrogenase [NAD(+)], cytoplasmic (GPD1)
2. Isotetradecanoyl-CoA + Glycerol 3-phosphate => Coenzyme A + LPA(i-14:0/0:0); catalysed by Glycerol-3-phosphate acyltransferase 1, mitochondrial (GPAM)
3. LPA(i-14:0/0:0) + Isopentadecanoyl-CoA => Coenzyme A + PA(i-14:0/i-15:0); catalysed by 1-acyl-sn-glycerol-3-phosphate acyltransferase epsilon (AGPAT5)
4. Cytidine triphosphate + PA(i-14:0/i-15:0) => CDP-DG(i-14:0/i-15:0) + Pyrophosphate; catalysed by Phosphatidate cytidylyltransferase 2 (CDS2); EC 2.7.7.41
5. CDP-DG(i-14:0/i-15:0) + Glycerol 3-phosphate => PGP(i-14:0/i-15:0) + Cytidine monophosphate; catalysed by CDP-diacylglycerol--glycerol-3-phosphate 3-phosphatidyltransferase, mitochondrial (PGS1); EC 2.7.8.5
6. PGP(i-14:0/i-15:0) + Water => PG(i-14:0/i-15:0) + Phosphate; catalysed by Phosphatidylglycerophosphatase and protein-tyrosine phosphatase 1 (PTPMT1)
7. CDP-DG(i-13:0/a-25:0) + PG(i-14:0/i-15:0) => Cytidine monophosphate + CL(i-14:0/i-15:0/i-13:0/a-25:0); catalysed by Cardiolipin synthase (CRLS1)

Linked pathways
Glycolysis via Dihydroxyacetone phosphate

Proteins
Phosphatidate cytidylyltransferase 2 (CDS2, O95674); Cardiolipin synthase (CRLS1, Q9UJA2); CDP-diacylglycerol--glycerol-3-phosphate 3-phosphatidyltransferase, mitochondrial (PGS1, Q32NB8); Glycerol-3-phosphate acyltransferase 1, mitochondrial (GPAM, Q9HCL2); Glycerol-3-phosphate dehydrogenase [NAD(+)], cytoplasmic (GPD1, P21695); Phosphatidylglycerophosphatase and protein-tyrosine phosphatase 1 (PTPMT1, Q8WUK0); 1-acyl-sn-glycerol-3-phosphate acyltransferase epsilon (AGPAT5, Q9NUQ2)

Metabolites
CDP-DG(i-13:0/a-25:0); CDP-DG(i-14:0/i-15:0); CL(i-14:0/i-15:0/i-13:0/a-25:0); Coenzyme A; Cytidine monophosphate; Cytidine triphosphate; Dihydroxyacetone phosphate; Glycerol 3-phosphate; Hydrogen Ion; Isopentadecanoyl-CoA; Isotetradecanoyl-CoA; LPA(i-14:0/0:0); NAD; NADH; PA(i-14:0/i-15:0); PG(i-14:0/i-15:0); PGP(i-14:0/i-15:0); Phosphate; Pyrophosphate; Water

References
PMID 16678169, PMID 21173190, PMID 22409430, PMID 18238778, PMID 16460752, PMID 24549054, PMID 7772607, PMID 14702039, PMID 17974005